Fatty Acid Degradation in Bacillus subtilis subsp. subtilis str. 168
Subsystem of hh2_transposed_filled_constrained (YahyaFarooqi/AntiGEM), a genome-scale metabolic model of Bacillus subtilis subsp. subtilis str. 168. It holds 5 reactions and 9 genes.
The model file names no subsystems; reactions are grouped by the subsystem or pathway that their identifiers have in BiGG, VMH, KEGG or MetaCyc, so a group may be only a fragment of its pathway.

1. Acyl-CoA dehydrogenase (hexanoyl-CoA) (ACOAD2), EC 1.3.1.44
   H+ + Trans-Hex-2-enoyl-CoA + NADH <-> Hexanoyl-CoA (n-C6:0CoA) + NAD+  (cytosol)
   Genes: acdA [BSU37170] or mmgC [BSU24150]

2. Acyl-CoA dehydrogenase (butanoyl-CoA) (ACOAD1), EC 1.3.1.44, 1.3.99.2, 1.3.1.9
   Crotonoyl-CoA + H+ + NADH <-> Butanoyl-CoA + NAD+  (cytosol)
   Genes: fadE [BSU32820] or mmgC [BSU24150] or acdA [BSU37170] or ldeJ [BSU18260] or ydbM [BSU04520]

3. Acyl-CoA dehydrogenase (octanoyl-CoA) (ACOAD3), EC 1.3.99.3
   NAD+ + Octanoyl-CoA (n-C8:0CoA) <-> H+ + NADH + Trans-Oct-2-enoyl-CoA  (cytosol)
   Genes: mmgC [BSU24150] or acdA [BSU37170]

4. Acyl-CoA dehydrogenase (tetradecanoyl-CoA) (ACOAD6), EC 1.3.99.3
   NAD+ + Tetradecanoyl-CoA (n-C14:0CoA) <-> H+ + NADH + Trans-Tetradec-2-enoyl-CoA  (cytosol)
   Genes: acdA [BSU37170] or mmgC [BSU24150]

5. Fatty acid  CoA ligase  octadecanoate (FACOAL180_2), EC 6.2.1.3
   ATP + CoA + Octadecanoate (n-C18:0) <-> AMP + Diphosphate + Stearyl CoA n C180CoA  (cytosol)
   Genes: lcfB [BSU10270] or yhfT [BSU10360] or ldeI [BSU18250] or lcfA [BSU28560]

Genes: acdA, mmgC, fadE, ldeJ, ydbM, lcfB, yhfT, ldeI, lcfA